KBase model GCF_000321415.2: Histidine metabolism
Organism: Thioalkalivibrio nitratireducens DSM 14787
11 reactions and 12 genes.
The model file names no subsystems; reactions are grouped by the subsystem or pathway that their identifiers have in BiGG, VMH, KEGG or MetaCyc, so a group may be only a fragment of its pathway.

- 2-Oxoglutarate + L-histidinol-phosphate <-> L-Glutamate + imidazole acetol-phosphate in the cytosol. 5-Amino-2-oxopentanoate:2-oxoglutarate aminotransferase (EC 2.6.1.9), encoded by TVNIR_RS08505 and TVNIR_RS12410.
- ATP + PRPP -> PPi + H+ + Phosphoribosyl-ATP in the cytosol. 1-(5-phospho-D-ribosyl)-ATP:diphosphate phospho-alpha-D-ribosyl-transferase (EC 2.4.2.17), encoded by TVNIR_RS12425 or TVNIR_RS15435.
- H2O + Phosphoribosyl-ATP -> PPi + 2 H+ + Phosphoribosyl-AMP in the cytosol. Phosphoribosyl-ATP pyrophosphohydrolase (EC 3.6.1.31), encoded by TVNIR_RS00320 and TVNIR_RS04125.
- H2O + Phosphoribosyl-AMP <-> phosphoribosylformiminoaicar-phosphate in the cytosol. 1-(5-phospho-D-ribosyl)-AMP 1,6-hydrolase (EC 3.5.4.19), encoded by TVNIR_RS00320 and TVNIR_RS04125.
- H+ + phosphoribosylformiminoaicar-phosphate <-> phosphoribulosylformimino-AICAR-phosphate in the cytosol. N-(5'-Phospho-D-ribosylformimino)-5-amino-1- (5''-phospho-D-ribosyl)-4-imidazolecarboxamide ketol-isomerase (EC 5.3.1.16), encoded by TVNIR_RS00330.
- L-Glutamine + phosphoribulosylformimino-AICAR-phosphate -> L-Glutamate + 2 H+ + D-erythro-imidazol-glycerol-phosphate + AICAR in the cytosol. Imidazole-glycerol-3-phosphate synthase (EC 2.4.2.-, 4.1.3.-, 4.3.2.10), encoded by TVNIR_RS00325 and TVNIR_RS00335.
- D-erythro-imidazol-glycerol-phosphate -> H2O + imidazole acetol-phosphate in the cytosol. D-erythro-1-(Imidazol-4-yl)glycerol 3-phosphate hydro-lyase (EC 4.2.1.19), encoded by TVNIR_RS00340.
- H2O + NAD + Imidazole acetaldehyde -> NADH + 2 H+ + 4-Imidazoleacetate in the cytosol. Imidazole acetaldehyde:NAD+ oxidoreductase (EC 1.2.1.3), encoded by TVNIR_RS04670.
- H2O + L-histidinol-phosphate -> Phosphate + L-Histidinol in the cytosol. L-Histidinol-phosphate phosphohydrolase (EC 3.1.3.15), no gene assigned.
- NAD + L-Histidinol <-> NADH + H+ + L-Histidinal in the cytosol. L-Histidinol:NAD+ oxidoreductase (EC 1.1.1.23), encoded by TVNIR_RS12415.
- H2O + NAD + L-Histidinal -> NADH + 2 H+ + L-Histidine in the cytosol. L-Histidinal:NAD+ oxidoreductase (EC 1.1.1.23), encoded by TVNIR_RS12415.

Genes: TVNIR_RS08505, TVNIR_RS12410, TVNIR_RS12425, TVNIR_RS15435, TVNIR_RS12415, TVNIR_RS00320, TVNIR_RS04125, TVNIR_RS00330, TVNIR_RS00325, TVNIR_RS00335, TVNIR_RS04670, TVNIR_RS00340